Cysteine and methionine metabolism in an organism or community that the file does not name
Subsystem of workspaceFinalTests12thSep (franciscozorrilla/Chalmers-iGEM2018), a genome-scale metabolic model of an organism or community that the file does not name. It holds 12 reactions.

reaction | equation | compartment | EC | gene rule | PMID
r94: Succinyl-CoA:L-homoserine O-succinyltransferase | L-Homoserine + Succinyl-CoA => CoA + O-Succinyl-L-homoserine | system | 2.3.1.46 | - | -
r93: O-succinyl-L-homoserine succinate-lyase (adding hydrogen sulfide) | Hydrogen sulfide + O-Succinyl-L-homoserine => L-Homocysteine + Succinate | system | 2.5.1.48 | - | -
r102: methionine synthase | 5-Methyltetrahydrofolate + L-Homocysteine => L-Methionine + 5,6,7,8-Tetrahydrofolate | system | 2.1.1.13 | - | -
r101: methionine adenosyltransferase | ATP + H2O + L-Methionine => S-Adenosyl-L-methionine + Phosphate + Diphosphate | system | 2.5.1.6 | - | -
r103: O-succinylhomoserine lyase (elimination), reversible | 2-Oxobutanoate + Ammonium + Succinate => H2O + O-Succinyl-L-homoserine | system | 2.5.1.48 | - | -
r97: O-Succinyl-L-homoserine succinate-lyase (adding cysteine) | L-Cysteine + O-Succinyl-L-homoserine => Succinate + L-Cystathionine | system | 2.5.1.48 | - | - Closed in the default model.
r96: L-cystathionine L-homocysteine-lyase (deaminating; pyruvate-forming) | H2O + L-Cystathionine => L-Homocysteine + Ammonium + Pyruvate | system | 4.4.1.8 | - | -
r99: L-Cysteine hydrogen-sulfide-lyase (deaminating; pyruvate-forming) | L-Cysteine + H2O <=> Hydrogen sulfide + Ammonium + Pyruvate | system | 4.4.1.8 | - | -
r104: O-acetyl-L-homoserine:methanethiol 3-amino-3-carboxypropyltransferase; | Hydrogen sulfide + O-Acetyl-L-homoserine => Acetate + L-Homocysteine | system | 2.5.1.49 | - | -
r95: Acetyl-CoA:L-homoserine O-acetyltransferase | Acetyl-CoA + L-Homoserine => CoA + O-Acetyl-L-homoserine | system | 2.3.1.31 | - | -
r98: O-Acetyl-L-homoserine succinate-lyase (adding cysteine) | L-Cysteine + O-Acetyl-L-homoserine => Acetate + L-Cystathionine | system | 2.5.1.48 | - | - Closed in the default model.
r100: S-adenosylhomocysteine nucleosidase | S-Adenosyl-L-homocysteine + H2O => Adenine + S-Ribosyl-L-homocysteine | system | 3.2.2.9 | - | -